One subsystem of AGORA2 Enterococcus faecalis ATCC 27275, a genome-scale metabolic model of Enterococcus faecalis ATCC 27275, version 2.01: 3 reactions and 7 genes.

1. Biotin-amide amidohydrolase
   Biotin amide + Water <-> Biotin + Ammonium  (cytosol)
   Genes: UO9_RS14685 or UO9_RS17470

2. biotin-carboxyl-carrier-protein:carbon-dioxide ligase (ADP-forming)
   Holocarboxylase (biotin covalent bound to Lys residue of apoC) + ATP + Bicarbonate -> ADP + Carboxybiotin-carboxyl-carrier protein + proton + hydrogenphosphate  (cytosol)
   Genes: (UO9_RS15855 and UO9_RS15845 and UO9_RS17715 and unknown gene) or (WP_002371924.1 or WP_002382795.1)

3. Biotinidase (Biotin), EC 3.5.1.12
   Biocytin + Water -> Biotin + L-lysine  (cytosol)
   Genes: UO9_RS17470 or UO9_RS14685
   MetaNetX MNXR96331

Subsystem: Biotin metabolism